One subsystem of 1768.39 (emmamglass/ProbioticsAndWomensHealth), a genome-scale metabolic model of Mycobacterium kansasii: 8 reactions and 45 genes.
The model file names no subsystems; reactions are grouped by the subsystem or pathway that their identifiers have in BiGG, VMH, KEGG or MetaCyc, so a group may be only a fragment of its pathway.
Gene identifiers with a prefix, such as mkn:MKAN_11570, appear to be sequence matches in KEGG and can belong to other species.

1. 3-hydroxy-5-methylhex-4-enoyl-CoA hydro-lyase, EC 4.2.1.-, 4.2.1.17
   (2E)-5-Methylhexa-2,4-dienoyl-CoA + H2O <=> 3-Hydroxy-5-methylhex-4-enoyl-CoA  (cytosol)
   Genes: mkn:MKAN_11570 or mkn:MKAN_16660 or jaj:EKL02_06545 or mkn:MKAN_09625 or mkn:MKAN_08170 or psee:FRP1_23035 or mkn:MKAN_24845 or mkn:MKAN_13465 or mkn:MKAN_23265 or mkn:MKAN_07455 or stri:C7M71_000520 or mli:MULP_01082 or mkn:MKAN_11740 or mkn:MKAN_10935 or mkn:MKAN_09985 or mxe:MYXE_17250 or mkn:MKAN_10305 or mkn:MKAN_19500 or mkn:MKAN_08900 or mkn:MKAN_19490 or mkn:MKAN_09340 or mkn:MKAN_10100 or mkn:MKAN_13990 or mkn:MKAN_08175 or mkn:MKAN_29055 or mkn:MKAN_27170 or rbs:RHODOSMS8_02736 or mkn:MKAN_25500 or mxe:MYXE_28550 or mkn:MKAN_00875 or mkn:MKAN_18175 or vbo:CKY39_28850 or sdf:ACG33_12435 or mkn:MKAN_11935 or mkn:MKAN_16625

2. 3-hydroxy-5-methylhex-4-enoyl-CoA:NAD+ oxidoreductase, EC 1.1.1.35
   NAD + 3-Hydroxy-5-methylhex-4-enoyl-CoA <=> 5-Methyl-3-oxo-4-hexenoyl-CoA + NADH + H+  (cytosol)
   Genes: mkn:MKAN_09625

3. 3-methylcrotonyl-CoA:acetyl-CoA C-acyltransferase, EC 2.3.1.-, 2.3.1.16
   CoA + 5-Methyl-3-oxo-4-hexenoyl-CoA <=> Acetyl-CoA + Dimethylacryloyl-CoA  (cytosol)
   Genes: mkn:MKAN_09965 or mkn:MKAN_24925 or mkn:MKAN_07495 or mkn:MKAN_10280

4. 7-methyl-3-oxo-6-octenoyl-CoA:acetyl-CoA C-acyltransferase, EC 2.3.1.-, 2.3.1.16
   7-Methyl-3-oxo-6-octenoyl-CoA + CoA <=> 5-Methylhex-4-enoyl-CoA + Acetyl-CoA  (cytosol)
   Genes: mkn:MKAN_09965 or mkn:MKAN_24925 or mkn:MKAN_07495 or mkn:MKAN_10280

5. rxn07876, EC 1.2.1.-
   (R)-(+)-Citronellal + H2O + NAD <=> Citronellate + NADH + 2 H+  (cytosol)
   Genes: fre:Franean1_6842 or roa:Pd630_LPD08006 or mkn:MKAN_21595

6. rxn07885, EC 1.2.1.-
   (S)-(-)-Citronellal + H2O + NAD <=> NADH + 2 H+ + Citronellate  (cytosol)
   Genes: fre:Franean1_6842 or roa:Pd630_LPD08006 or mkn:MKAN_21595

7. citronellyl-CoA ligase, EC 6.2.1.-
   ATP + CoA + Citronellate => Citronellyl-CoA + PPi + AMP + H+  (cytosol)
   Genes: saln:SALB1_1781 or pba:PSEBR_a4168

8. 3-Hydroxy-3-(4-Methylpent-3-En-1-Yl)Glutaryl-Coa Acetate-Lyase (7-Methyl-3-Oxooct-6-Enoyl-Coa-Forming), EC 4.1.3.26, 4.1.3.4
   3-Hydroxy-3-(4-methylpent-3-en-1-yl)glutaryl-CoA <=> 7-Methyl-3-oxo-6-octenoyl-CoA + Acetate  (cytosol)
   Genes: mkn:MKAN_22260

Subsystem: Geraniol degradation